One subsystem of 685782.3 (emmamglass/ProbioticsAndWomensHealth), a genome-scale metabolic model of Bartonella rochalimae ATCC BAA-1498: 10 reactions and 12 genes.
The model file names no subsystems; reactions are grouped by the subsystem or pathway that their identifiers have in BiGG, VMH, KEGG or MetaCyc, so a group may be only a fragment of its pathway.
The model names genes by KEGG entries, such as bara:BA1379B_000480. These are probably homologs, not this organism's own genes.

reaction | equation | compartment | EC | gene rule | PMID
CTP:3-deoxy-D-manno-octulosonate cytidylyltransferase | CTP + KDO -> CMP-KDO + PPi + H+ | cytosol | 2.7.7.38 | bara:BA1379B_000480 | -
Cmp-3-Deoxy-D-Manno-Oct-2-Ulosonate:(Kdo)-Lipid Iva 3-Deoxy-D-Manno-Oct-2-Ulosonate Transferase | KDO-lipid IV(A) + CMP-KDO <-> kdo2-lipid iva + CMP + H+ | cytosol | 2.4.99.13 | hni:W911_10755 or bara:BA1379B_000790 | -
LAUROYLACYLTRAN-RXN | kdo2-lipid iva + Dodecanoyl-ACP <-> Lauroyl-KDO2-lipid IV(A) + ACP | cytosol | 2.3.1.-, 2.3.1.241 | bara:BA1379B_004350 | -
(3R)-3-Hydroxymyristoyl-[Acyl-Carrier Protein]:Udp-3-O-[(3R)-3-Hydroxymyristoyl]-Alpha-D-Glucosamine N-Acetyltransferase | UDP-2,3-bis(3-hydroxytetradecanoyl)glucosamine + ACP <-> UDP-3-O-(beta-hydroxymyristoyl)-D-glucosamine + HMA | cytosol | 2.3.1.191 | baro:B11Cv2_004800 | -
LpxC deacetylase | UDP-3-O-(beta-hydroxymyristoyl)-N-acetylglucosamine + H2O <-> Acetate + UDP-3-O-(beta-hydroxymyristoyl)-D-glucosamine | cytosol | 3.5.1.108 | bara:BA1379B_002850 | -
(R)-3-Hydroxytetradecanoly-[Acyl-Carrier-Protein]:Udp-N-Acetyl-Glucosamine 3-O-(3-Hydroxytetradecanoyl)Transferase | UDP-N-acetylglucosamine + H+ + HMA <-> UDP-3-O-(beta-hydroxymyristoyl)-N-acetylglucosamine + ACP | cytosol | 2.3.1.129 | bara:BA1379B_004030 | -
Cmp-3-Deoxy-D-Manno-Oct-2-Ulosonate:Lipid Iva 3-Deoxy-D-Manno-Oct-2-Ulosonate Transferase | CMP-KDO + Lipid IV(A) <-> KDO-lipid IV(A) + CMP + H+ | cytosol | 2.4.99.12 | hni:W911_10755 or bara:BA1379B_000790 | -
Udp-2,3-Bis(3-Hydroxytetradecanoyl)Glucosamine:2,3-Bis-(3-Hydroxytetradecanoyl)-Alpha-D-Glucosaminyl-1-Phosphate 2,3-Bis(3-Hydroxytetradecanoyl)-Glucosaminyltransferase | Lipid X + UDP-2,3-bis(3-hydroxytetradecanoyl)glucosamine <-> Lipid A disaccharide + UDP | cytosol | 2.4.1.182 | bara:BA1379B_004050 or hmc:HYPMC_2860 | -
Lipid-A 4'-Kinase | Lipid A disaccharide + ATP <-> Lipid IV(A) + ADP + H+ | cytosol | 2.7.1.130 | vei:Veis_4893 or bara:BA1379B_000800 | -
2-Dehydro-3-deoxy-D-octonate-8-phosphate | H2O + Phosphoenolpyruvate + D-Arabinose5-phosphate -> 3-Deoxy-D-manno-octulosonate8-phosphate + Phosphate | cytosol | 2.5.1.55, 4.1.2.16 | bara:BA1379B_006830 | -

Genes: bara:BA1379B_000480, vei:Veis_4893, bara:BA1379B_000800, baro:B11Cv2_004800, bara:BA1379B_004050, hmc:HYPMC_2860, bara:BA1379B_006830, hni:W911_10755, bara:BA1379B_000790, bara:BA1379B_004350, bara:BA1379B_002850, bara:BA1379B_004030

Subsystem: Lipopolysaccharide biosynthesis